1055532.3 (emmamglass/PATHGENN): D-Glutamine and D-glutamate metabolism
Organism: Helicobacter pylori Aklavik86
3 reactions and 3 genes.
The model file names no subsystems; reactions are grouped by the subsystem or pathway that their identifiers have in BiGG, VMH, KEGG or MetaCyc, so a group may be only a fragment of its pathway.
Identifiers like hpyk:HPAKL86_03925 are KEGG genes, often of other species, which seem to stand in for this genome's matching genes.

reaction | equation | compartment | EC | gene rule | PMID
Glutamate Racemase | L-Glutamate <=> D-Glutamate | cytosol | 5.1.1.3 | hpyk:HPAKL86_03925 | -
UDP-N-acetylmuramoyl-L-alanine:D-glutamate ligase(ADP-forming) | UDP-N-acetylmuramoyl-L-alanine + ATP + D-Glutamate => UDP-N-acetylmuramoyl-L-alanyl-D-glutamate + ADP + Phosphate + H+ | cytosol | 6.3.2.9 | hpyk:HPAKL86_04100 | -
UDP-N-acetylmuramate:L-alanine ligase (ADP-forming) | UDP-MurNAc + ATP + L-Alanine => ADP + Phosphate + H+ + UDP-N-acetylmuramoyl-L-alanine | cytosol | 6.3.2.8 | hpyk:HPAKL86_04525 | -